One subsystem of KBase model GCF_000699505.1, a genome-scale metabolic model of Rhodoluna lacicola: 9 reactions and 5 genes.
The model file names no subsystems; reactions are grouped by the subsystem or pathway that their identifiers have in BiGG, VMH, KEGG or MetaCyc, so a group may be only a fragment of its pathway.

1. D-ribulose 5-phosphate formate-lyase (L-3,4-dihydroxybutan-2-one 4-phosphate-forming), EC 4.1.99.12
   D-Ribulose5-phosphate → Formate + H+ + 3-4-dihydroxy-2-butanone4-phosphate  (cytosol)
   Genes: RHOLA_RS05770
   KEGG R07281

2. 5-amino-6-(D-ribitylamino)uracil butanedionetransferase, EC 2.5.1.78
   4--1-D-Ribitylamino-5-aminouracil + 3-4-dihydroxy-2-butanone4-phosphate ⇌ 2 H2O + Phosphate + H+ + 6-7-Dimethyl-8--1-D-ribityllumazine  (cytosol)
   Genes: RHOLA_RS05775
   KEGG R04457

3. 6,7-Dimethyl-8-(1-D-ribityl)lumazine:6,7-dimethyl-8-(1-D-ribityl)lumazine 2,3-butanediyltransferase, EC 2.5.1.9
   H+ + 2 6-7-Dimethyl-8--1-D-ribityllumazine → Riboflavin + 4--1-D-Ribitylamino-5-aminouracil  (cytosol)
   Genes: RHOLA_RS05765
   KEGG R00066

4. ATP:riboflavin 5'-phosphotransferase, EC 2.7.1.26
   ATP + Riboflavin ⇌ ADP + FMN + H+  (cytosol)
   Genes: RHOLA_RS02275
   KEGG R00549

5. ATP:FMN adenylyltransferase, EC 2.7.7.2
   ATP + FMN → PPi + FAD  (cytosol)
   Genes: RHOLA_RS02275
   KEGG R00161

6. GTP 7,8-8,9-dihydrolase (diphosphate-forming), EC 3.5.4.25
   3 H2O + GTP → PPi + Formate + 3 H+ + 2,5-Diamino-6-(5'-phosphoribosylamino)-4-pyrimidineone  (cytosol)
   Genes: RHOLA_RS05770
   KEGG R00425

7. 2,5-Diamino-6-hydroxy-4-(5-phosphoribosylamino)-pyrimidine 2-aminohydrolase, EC 3.5.4.26
   H2O + H+ + 2,5-Diamino-6-(5'-phosphoribosylamino)-4-pyrimidineone → NH3 + 5-Amino-6--5-phosphoribosylaminouracil  (cytosol)
   Genes: RHOLA_RS05760
   KEGG R03459

8. 5-amino-6-(5-phosphoribitylamino)uracil:NADP+ 1'-oxidoreductase, EC 1.1.1.193
   NADP + 5-Amino-6--5-phosphoribitylaminouracil ⇌ NADPH + H+ + 5-Amino-6--5-phosphoribosylaminouracil  (cytosol)
   Genes: RHOLA_RS05760
   KEGG R03458

9. pyrimidine phosphatase, EC 3.1.3.-, 3.1.3.104
   H2O + 5-Amino-6--5-phosphoribitylaminouracil → Phosphate + 4--1-D-Ribitylamino-5-aminouracil  (cytosol)
   KEGG R07280

Subsystem: Riboflavin metabolism